One subsystem of Gut microbiome atlas model msp_0399, a genome-scale metabolic model of Faecalibacterium prausnitzii 5 (metagenomic species pangenome msp_0399): 14 reactions.
The model file names no subsystems; reactions are grouped by the subsystem or pathway that their identifiers have in BiGG, VMH, KEGG or MetaCyc, so a group may be only a fragment of its pathway.

1. L-2-Aminoadipate:2-oxoglutarate aminotransferase, EC 2.6.1.39
   2-Oxoglutarate + L-2-Aminoadipate <-> L-Glutamate + 2-Oxoadipate  (cytosol)

2. Acetyl-L,L-diaminopimelate aminotransferase, EC 2.6.1.-
   2-Oxoglutarate + N-acetyl-LL-2,6-diaminopimelate <-> L-Glutamate + L-2-Acetamido-6-oxopimelate  (cytosol)

3. N-Succinyl-L-2,6-diaminoheptanedioate:2-ocoglytarate, EC 2.6.1.17
   2-Oxoglutarate + N-Succinyl-L-2,6-diaminopimelate <-> L-Glutamate + N-Succinyl-L-2-amino-6-oxopimelate  (cytosol)

4. Acetyl-CoA:L-2,3,4,5-tetrahydrodipicolinate N2-acetyltransferase, EC 2.3.1.89
   H2O + Acetyl-CoA + tetrahydrodipicolinate <-> CoA + L-2-Acetamido-6-oxopimelate  (cytosol)

5. N6-Acetyl-LL-2,6-diaminoheptanedioate amidohydrolase, EC 3.5.1.47
   H2O + N-acetyl-LL-2,6-diaminopimelate -> Acetate + LL-2,6-Diaminopimelate  (cytosol)

6. N-Succinyl-LL-2,6-diaminoheptanedioate amidohydrolase, EC 3.5.1.18
   H2O + N-Succinyl-L-2,6-diaminopimelate <-> Succinate + LL-2,6-Diaminopimelate  (cytosol)

7. LL-2,6-Diaminoheptanedioate 2-epimerase, EC 5.1.1.7
   LL-2,6-Diaminopimelate <-> meso-2,6-Diaminopimelate  (cytosol)

8. meso-2,6-Diaminoheptanedioate carboxy-lyase, EC 4.1.1.20
   H+ + meso-2,6-Diaminopimelate -> CO2 + L-Lysine  (cytosol)

9. N6-(L-1,3-Dicarboxypropyl)-L-lysine:NAD+ oxidoreductase, EC 1.5.1.7
   NADH + 2-Oxoglutarate + L-Lysine + H+ -> H2O + NAD + Saccharopine  (cytosol)

10. UDP-N-acetylmuramoyl-L-alanyl-D-glutamate:meso-2,6-, EC 6.3.2.13
   ATP + meso-2,6-Diaminopimelate + UDP-N-acetylmuramoyl-L-alanyl-D-glutamate -> ADP + Phosphate + H+ + UDP-N-acetylmuramoyl-L-alanyl-D-gamma-glutamyl-meso-2-6-diaminopimelate  (cytosol)

11. UDP-N-acetylmuramoyl-L-alanyl-D-glutamyl-meso-2,6-, EC 6.3.2.10, 6.3.2.15
   ATP + Ala-Ala + UDP-N-acetylmuramoyl-L-alanyl-D-gamma-glutamyl-meso-2-6-diaminopimelate -> ADP + Phosphate + H+ + UDP-N-acetylmuramoyl-L-alanyl-D-glutamyl-6-carboxy-L-lysyl-D-alanyl- D-alanine  (cytosol)

12. LL-2,6-diaminoheptanedioate:2-oxoglutarate aminotransferase, EC 2.6.1.83
   2-Oxoglutarate + LL-2,6-Diaminopimelate -> H2O + L-Glutamate + H+ + tetrahydrodipicolinate  (cytosol)

13. 2,3,4,5-Tetrahydrodipicolinate:NAD+ oxidoreductase, EC 1.3.1.26
   NAD + tetrahydrodipicolinate <-> NADH + H+ + Dihydrodipicolinate  (cytosol)

14. 2,3,4,5-Tetrahydrodipicolinate:NADP+ oxidoreductase, EC 1.3.1.26
   NADP + tetrahydrodipicolinate <-> NADPH + H+ + Dihydrodipicolinate  (cytosol)

Subsystem: Lysine biosynthesis